A KEGG organism pathway
Organism: Stenotrophomonas aracearum (Prokaryotes > Bacteria > other Gammaproteobacteria > Stenotrophomonas)
Genes are placed on KEGG's reference pathway by orthology. The organism may not use every step.
Only part of this genome's gene assignments is listed here. (part 5 of 5)

[Further reactions]
  Inositol 1-phosphate <=> myo-Inositol. Inositol 1-phosphate + H2O <=> myo-Inositol + Orthophosphate (R01185, EC 3.1.3.25). Catalysed by myo-inositol-1(or 4)-monophosphatase: PDM28_12705.
  Menaquinone <=> Menaquinol. Menaquinone + H+ + NADH <=> Menaquinol + NAD+ (R02964, EC 1.6.5.2). Catalysed by NAD(P)H dehydrogenase (quinone): wrbA (PDM28_03815).
  2-Polyprenyl-6-methoxyphenol <=> 2-Polyprenyl-6-methoxy-1,4-benzoquinone. 2-Polyprenyl-6-methoxyphenol + Oxygen <=> 2-Polyprenyl-6-methoxy-1,4-benzoquinone + H2O (R08773, EC 1.14.13.-). Catalysed by 2-octaprenyl-6-methoxyphenol hydroxylase: ubiH.
  2-Polyprenyl-6-methoxy-1,4-benzoquinone <=> 2-Polyprenyl-3-methyl-6-methoxy-1,4-benzoquinone. 2-Polyprenyl-6-methoxy-1,4-benzoquinone + S-Adenosyl-L-methionine <=> 2-Polyprenyl-3-methyl-6-methoxy-1,4-benzoquinone + S-Adenosyl-L-homocysteine (R08774). Catalysed by demethylmenaquinone methyltransferase / 2-methoxy-6-polyprenyl-1,4-benzoquinol methylase: ubiE.
  2-Polyprenyl-3-methyl-6-methoxy-1,4-benzoquinone <=> 2-Polyprenyl-3-methyl-5-hydroxy-6-methoxy-1,4-benzoquinone. 2-Polyprenyl-3-methyl-6-methoxy-1,4-benzoquinone + Reduced acceptor + Oxygen <=> 2-Polyprenyl-3-methyl-5-hydroxy-6-methoxy-1,4-benzoquinone + Acceptor + H2O (R08775, EC 1.14.13.-). Catalysed by 3-demethoxyubiquinol 3-hydroxylase: coq7.
  Links Ubiquinol and Ubiquinone. 2 Ubiquinol + Oxygen + 4 H+ <=> 2 Ubiquinone + 2 H2O + 4 H+ (R11325, EC 7.1.1.7). Catalysed by cytochrome bd ubiquinol oxidase subunit II: cydB (PDM28_12525), cydB (PDM28_18665).
  Links Ubiquinol and Ubiquinone. 2 Ubiquinol + Oxygen + 8 H+ <=> 2 Ubiquinone + 2 H2O + 8 H+ (R11335, EC 7.1.1.3). Catalysed by cytochrome o ubiquinol oxidase subunit II: cyoA (PDM28_05925); cytochrome o ubiquinol oxidase subunit I: cyoB (PDM28_05930).
  UDP-N-acetylmuramoyl-L-alanyl-gamma-D-glutamyl-meso-2,6-diaminopimelate <=> UDP-N-acetylmuramoyl-L-alanyl-D-glutamyl-6-carboxy-L-lysyl-D-alanyl-D-alanine. ATP + UDP-N-acetylmuramoyl-L-alanyl-gamma-D-glutamyl-meso-2,6-diaminopimelate + D-Alanyl-D-alanine <=> ADP + Orthophosphate + UDP-N-acetylmuramoyl-L-alanyl-D-glutamyl-6-carboxy-L-lysyl-D-alanyl-D-alanine (R04617, EC 6.3.2.10). Catalysed by UDP-N-acetylmuramoyl-tripeptide--D-alanyl-D-alanine ligase: murF (PDM28_03345).
  UDP-N-acetylmuramoyl-L-alanyl-D-glutamyl-6-carboxy-L-lysyl-D-alanyl-D-alanine <=> Undecaprenyl-diphospho-N-acetylmuramoyl-L-alanyl-D-glutamyl-meso-2,6-diaminopimeloyl-D-alanyl-D-alanine. UDP-N-acetylmuramoyl-L-alanyl-D-glutamyl-6-carboxy-L-lysyl-D-alanyl-D-alanine + di-trans,poly-cis-Undecaprenyl phosphate <=> UMP + Undecaprenyl-diphospho-N-acetylmuramoyl-L-alanyl-D-glutamyl-meso-2,6-diaminopimeloyl-D-alanyl-D-alanine (R05630, EC 2.7.8.13). Catalysed by phospho-N-acetylmuramoyl-pentapeptide-transferase: mraY (PDM28_03350).
  Undecaprenyl-diphospho-N-acetylmuramoyl-L-alanyl-D-glutamyl-meso-2,6-diaminopimeloyl-D-alanyl-D-alanine <=> Undecaprenyl-diphospho-N-acetylmuramoyl-(N-acetylglucosamine)-L-alanyl-D-glutamyl-meso-2,6-diaminopimeloyl-D-alanyl-D-alanine. Undecaprenyl-diphospho-N-acetylmuramoyl-L-alanyl-D-glutamyl-meso-2,6-diaminopimeloyl-D-alanyl-D-alanine + UDP-N-acetyl-alpha-D-glucosamine <=> Undecaprenyl-diphospho-N-acetylmuramoyl-(N-acetylglucosamine)-L-alanyl-D-glutamyl-meso-2,6-diaminopimeloyl-D-alanyl-D-alanine + UDP (R05032, EC 2.4.1.227). Catalysed by UDP-N-acetylglucosamine--N-acetylmuramyl-(pentapeptide) pyrophosphoryl-undecaprenol N-acetylglucosamine transferase: murG (PDM28_03360).
  UDP-glucose <=> D-Glucose 1-phosphate. UDP-glucose + H2O <=> UMP + D-Glucose 1-phosphate (R00287, EC 3.6.1.9). Catalysed by nucleoside triphosphate diphosphatase: mazG.
  alpha,alpha-Trehalose <=> D-Glucose. alpha,alpha-Trehalose + H2O <=> 2 D-Glucose (R00010, EC 3.2.1.28). Catalysed by alpha,alpha-trehalase: treA (PDM28_05890).
  UDP-glucose <=> alpha,alpha'-Trehalose 6-phosphate. UDP-glucose + alpha-D-Glucose 6-phosphate <=> UDP + alpha,alpha'-Trehalose 6-phosphate (R02737, EC 2.4.1.15). Catalysed by trehalose 6-phosphate synthase: otsA (PDM28_14795).
  alpha,alpha'-Trehalose 6-phosphate <=> alpha,alpha-Trehalose. alpha,alpha'-Trehalose 6-phosphate + H2O <=> alpha,alpha-Trehalose + Orthophosphate (R02778, EC 3.1.3.12). Catalysed by trehalose 6-phosphate phosphatase: otsB (PDM28_14785).
  Cellobiose <=> D-Glucose. Cellobiose + H2O <=> 2 D-Glucose (R00306, EC 3.2.1.21). Catalysed by beta-glucosidase: PDM28_10025, PDM28_17280.
  Cellodextrin <=> Cellobiose. Cellodextrin + (n-2) H2O <=> (n-2) D-Glucose + Cellobiose (R02887, EC 3.2.1.21). Catalysed by beta-glucosidase: PDM28_10025, PDM28_17280.
  beta-D-Glucoside <=> D-Glucose. beta-D-Glucoside + H2O <=> D-Glucose + ROH (R03527, EC 3.2.1.21). Catalysed by beta-glucosidase: PDM28_10025, PDM28_17280.
  L-Formylkynurenine <=> Formylanthranilate. L-Formylkynurenine + H2O <=> Formylanthranilate + L-Alanine (R03936, EC 3.7.1.3). Catalysed by kynureninase: kynU.
  Anthranilate <=> L-Kynurenine. L-Kynurenine + H2O <=> Anthranilate + L-Alanine (R00987, EC 3.7.1.3). Catalysed by kynureninase: kynU.
  3-Hydroxyanthranilate <=> Cinnavalininate. 2 3-Hydroxyanthranilate + 4 Oxygen <=> Cinnavalininate + 2 Superoxide + 2 Hydrogen peroxide + 2 H+ (R02670, EC 1.11.1.21, 1.11.1.6). Catalysed by catalase: PDM28_01745, PDM28_14070; catalase-peroxidase: katG.
  Nicotinate D-ribonucleotide <=> Nicotinate. Nicotinate D-ribonucleotide + Diphosphate + ADP + Orthophosphate <=> Nicotinate + 5-Phospho-alpha-D-ribose 1-diphosphate + ATP + H2O + H+ (R01724, EC 6.3.4.21). Catalysed by nicotinate phosphoribosyltransferase: pncB (PDM28_03210).
  Nicotinate D-ribonucleotide <=> Deamino-NAD+. Deamino-NAD+ + H2O <=> AMP + Nicotinate D-ribonucleotide (R03004, EC 3.6.1.22, 3.6.1.9). Catalysed by NAD+ diphosphatase: nudC (PDM28_17420); nucleoside triphosphate diphosphatase: mazG.
  Nicotinate D-ribonucleotide <=> Nicotinate D-ribonucleoside. Nicotinate D-ribonucleotide + H2O <=> Nicotinate D-ribonucleoside + Orthophosphate (R03346, EC 3.1.3.5). Catalysed by 5'/3'-nucleotidase: surE.
  NAD+ <=> NADP+. NADPH + NAD+ + H+ <=> NADP+ + NADH + H+ (R13176, EC 7.1.1.1). Catalysed by proton-translocating NAD(P)+ transhydrogenase subunit beta: PDM28_03780.
  dGDP <=> dGTP. dGTP + Pyruvate <=> dGDP + Phosphoenolpyruvate (R01858, EC 2.7.1.40). Catalysed by pyruvate kinase: pyk.
  dGDP <=> dGMP. ATP + dGMP <=> ADP + dGDP (R02090, EC 2.7.4.8). Catalysed by guanylate kinase: gmk.
  dCDP <=> dCMP. ATP + dCMP <=> ADP + dCDP (R01665, EC 2.7.4.25). Catalysed by CMP/dCMP kinase: cmk.
  4-Methyl-2-oxopentanoate <=> L-Leucine. L-Leucine + H2O + NAD+ <=> 4-Methyl-2-oxopentanoate + Ammonia + NADH + H+ (R01088, EC 1.4.1.9). Catalysed by leucine dehydrogenase: PDM28_13835.
  Links Enzyme N6-(lipoyl)lysine + 4-Methyl-2-oxopentanoate and [Dihydrolipoyllysine-residue (2-methylpropanoyl)transferase] S-(3-methylbutanoyl)dihydrolipoyllysine. 4-Methyl-2-oxopentanoate + Enzyme N6-(lipoyl)lysine <=> [Dihydrolipoyllysine-residue (2-methylpropanoyl)transferase] S-(3-methylbutanoyl)dihydrolipoyllysine + CO2 (R01702, EC 1.2.4.4). Catalysed by 2-oxoisovalerate dehydrogenase E1 component subunit alpha: pdhA.
  L-Alanine <=> D-Alanine (R00401, EC 5.1.1.1). Catalysed by alanine racemase: alr (PDM28_02640).
  L-Citrulline <=> L-Arginine. L-Arginine + H2O <=> L-Citrulline + Ammonia (R00552, EC 3.5.3.6). Catalysed by arginine deiminase: arcA (PDM28_09225).
  Indole <=> L-Tryptophan. L-Serine + Indole <=> L-Tryptophan + H2O (R00674, EC 4.2.1.20). Catalysed by tryptophan synthase alpha chain: trpA.
  Pyridoxal phosphate <=> Pyridoxamine phosphate. Pyridoxamine phosphate + H2O + Oxygen <=> Pyridoxal phosphate + Ammonia + Hydrogen peroxide (R00277, EC 1.4.3.5). Catalysed by pyridoxamine 5'-phosphate oxidase: pdxH.
  Pyridoxamine phosphate <=> Pyridoxamine. ATP + Pyridoxamine <=> ADP + Pyridoxamine phosphate (R02493, EC 2.7.1.35). Catalysed by pyridoxine kinase: pdxY.
  2-Dehydro-3-deoxy-D-gluconate <=> (4S)-4,6-Dihydroxy-2,5-dioxohexanoate. 2-Dehydro-3-deoxy-D-gluconate + NAD+ <=> (4S)-4,6-Dihydroxy-2,5-dioxohexanoate + NADH + H+ (R01542, EC 1.1.1.127). Catalysed by 2-dehydro-3-deoxy-D-gluconate 5-dehydrogenase: kduD (PDM28_00510).
  dTTP <=> dTMP. dTTP + H2O <=> dTMP + Diphosphate (R11323, EC 3.6.1.9). Catalysed by nucleoside triphosphate diphosphatase: mazG.
  dTMP <=> Thymine. dTMP + H2O <=> Thymine + 2-Deoxy-D-ribose 1-phosphate (R12956, EC 3.2.2.10). Catalysed by pyrimidine/purine-5'-nucleotide nucleosidase: ppnN.
  Thymidine <=> dTMP. dTMP + H2O <=> Thymidine + Orthophosphate (R01569, EC 3.1.3.5). Catalysed by 5'/3'-nucleotidase: surE.
  7,8-Diaminononanoate <=> 8-Amino-7-(carboxyamino)nonanoate. 7,8-Diaminononanoate + CO2 <=> 8-Amino-7-(carboxyamino)nonanoate (R12933, EC 6.3.3.3). Catalysed by dethiobiotin synthetase: bioD.
  3-Hydroxypimeloyl-CoA <=> 3-Oxopimeloyl-CoA. 3-Hydroxypimeloyl-CoA + NAD+ <=> 3-Oxopimeloyl-CoA + NADH + H+ (R05305, EC 1.1.1.35). Catalysed by 3-hydroxyacyl-CoA dehydrogenase / enoyl-CoA hydratase / 3-hydroxybutyryl-CoA epimerase: PDM28_13970.
  Biotin <=> Biotinyl-5'-AMP. ATP + Biotin <=> Diphosphate + Biotinyl-5'-AMP (R01074, EC 6.3.4.15). Catalysed by BirA family transcriptional regulator, biotin operon repressor / biotin---[acetyl-CoA-carboxylase] ligase: birA (PDM28_01595).
  Biotinyl-5'-AMP <=> Holo-[carboxylase]. Biotinyl-5'-AMP + Apo-[carboxylase] <=> AMP + Holo-[carboxylase] (R05145, EC 6.3.4.15). Catalysed by BirA family transcriptional regulator, biotin operon repressor / biotin---[acetyl-CoA-carboxylase] ligase: birA.
  Urea <=> HCO3-. Urea + 2 H2O <=> HCO3- + 2 Ammonia (R13420, EC 3.5.1.5). Catalysed by urease subunit alpha: ureC (PDM28_00210); urease subunit gamma: ureA (PDM28_00220).
  HCO3- <=> CO2. HCO3- + H+ <=> CO2 + H2O (R10092, EC 4.2.1.1). Catalysed by carbonic anhydrase: can (PDM28_11930).
  Tetrahydrobiopterin <=> 4a-Hydroxytetrahydrobiopterin. L-Phenylalanine + Tetrahydrobiopterin + Oxygen <=> L-Tyrosine + 4a-Hydroxytetrahydrobiopterin (R07211, EC 1.14.16.1). Catalysed by phenylalanine-4-hydroxylase: phhA.
  Naringenin <=> Naringenin 7-O-beta-D-glucoside. Naringenin 7-O-beta-D-glucoside + H2O <=> Naringenin + beta-D-Glucose (R13081, EC 3.2.1.21). Catalysed by beta-glucosidase: PDM28_10025, PDM28_17280.
  (S)-4-Hydroxymandelonitrile <=> Dhurrin. Dhurrin + H2O <=> (S)-4-Hydroxymandelonitrile + beta-D-Glucose (R10035, EC 3.2.1.21). Catalysed by beta-glucosidase: PDM28_10025, PDM28_17280.
  S-Formylglutathione <=> Formate. S-Formylglutathione + H2O <=> Formate + Glutathione (R00527, EC 3.1.2.12). Catalysed by S-formylglutathione hydrolase: fghA (PDM28_15855).
  Propanoate <=> Propanoyl-CoA. ATP + Propanoate + CoA <=> AMP + Diphosphate + Propanoyl-CoA (R00925, EC 6.2.1.1, 6.2.1.17). Catalysed by acetyl-CoA synthetase: acs; propionyl-CoA synthetase: prpE (PDM28_04165).
  D-Galactosamine 6-phosphate <=> D-Tagatose 6-phosphate. D-Galactosamine 6-phosphate + H2O <=> D-Tagatose 6-phosphate + Ammonia (R08365, EC 3.5.99.-). Catalysed by D-galactosamine 6-phosphate deaminase/isomerase: PDM28_18055.
  D-Tagatose 6-phosphate <=> D-Tagatose 1,6-bisphosphate. D-Tagatose 6-phosphate + ATP <=> D-Tagatose 1,6-bisphosphate + ADP (R03236, EC 2.7.1.11). Catalysed by ATP-dependent phosphofructokinase / diphosphate-dependent phosphofructokinase: PDM28_15455.
  myo-Inositol 4-phosphate <=> myo-Inositol. myo-Inositol 4-phosphate + H2O <=> myo-Inositol + Orthophosphate (R01186, EC 3.1.3.25). Catalysed by myo-inositol-1(or 4)-monophosphatase: PDM28_12705.
  L-Glutamate 5-semialdehyde <=> L-Glutamate. L-Glutamate 5-semialdehyde + NAD+ + H2O <=> L-Glutamate + NADH + H+ (R00245, EC 1.2.1.88). Catalysed by RHH-type transcriptional regulator, proline utilization regulon repressor / proline dehydrogenase / delta 1-pyrroline-5-carboxylate dehydrogenase: putA.
  3'-Phosphoadenylyl sulfate <=> Adenylyl sulfate. 3'-Phosphoadenylyl sulfate + H2O <=> Adenylyl sulfate + Orthophosphate (R00508, EC 3.1.3.7). Catalysed by 3'(2'), 5'-bisphosphate nucleotidase: cysQ (PDM28_14425).
  sn-Glycerol 3-phosphate <=> Glycerol. ATP + Glycerol <=> ADP + sn-Glycerol 3-phosphate (R00847, EC 2.7.1.30). Catalysed by glycerol kinase: glpK (PDM28_16515).
  sn-Glycerol 3-phosphate <=> Glycerone phosphate. sn-Glycerol 3-phosphate + FAD <=> Glycerone phosphate + FADH2 (R00848, EC 1.1.5.3). Catalysed by glycerol-3-phosphate dehydrogenase: glpD (PDM28_16510).
  1-Organyl-2-lyso-sn-glycero-3-phosphocholine <=> 1-Radyl-2-acyl-sn-glycero-3-phosphocholine. 1-Radyl-2-acyl-sn-glycero-3-phosphocholine + H2O <=> 1-Organyl-2-lyso-sn-glycero-3-phosphocholine + Carboxylate (R07387, EC 3.1.1.4). Catalysed by phospholipase A1/A2: PDM28_12210.
  N-Acetyl-D-glucosamine 6-phosphate <=> D-Glucosamine 6-phosphate. N-Acetyl-D-glucosamine 6-phosphate + H2O <=> D-Glucosamine 6-phosphate + Acetate (R02059, EC 3.5.1.25). Catalysed by N-acetylglucosamine-6-phosphate deacetylase: nagA (PDM28_16045), nagA (PDM28_18075).
  CDP-diacylglycerol <=> Phosphatidylglycerophosphate. CDP-diacylglycerol + sn-Glycerol 3-phosphate <=> CMP + Phosphatidylglycerophosphate (R01801, EC 2.7.8.5). Catalysed by CDP-diacylglycerol---glycerol-3-phosphate 3-phosphatidyltransferase: pgsA (PDM28_07060).
  Cardiolipin <=> Phosphatidylglycerol. 2 Phosphatidylglycerol <=> Cardiolipin + Glycerol (R07390, EC 2.7.8.-). Catalysed by cardiolipin synthase A/B: cls (PDM28_00060), cls (PDM28_18750).
  D-Glucose 6-phosphate <=> D-Glucose. ATP + D-Glucose <=> ADP + D-Glucose 6-phosphate (R00299, EC 2.7.1.2). Catalysed by glucokinase: glk.
  D-Glucose 6-phosphate <=> D-Fructose 6-phosphate (R00771, EC 5.3.1.9). Catalysed by glucose-6-phosphate isomerase: pgi.
  Glutathione <=> Cys-Gly. Glutathione + H2O <=> Cys-Gly + L-Glutamate (R00494, EC 3.4.19.13). Catalysed by gamma-glutamyltranspeptidase / glutathione hydrolase: ggt (PDM28_07610), ggt (PDM28_15565).
  Glutathione <=> (5-L-Glutamyl)-L-amino acid. Glutathione + L-Amino acid <=> Cys-Gly + (5-L-Glutamyl)-L-amino acid (R01262, EC 2.3.2.2). Catalysed by gamma-glutamyltranspeptidase / glutathione hydrolase: ggt.
  R-S-Glutathione <=> R-S-Cysteinylglycine. R-S-Glutathione + H2O <=> R-S-Cysteinylglycine + L-Glutamate (R03916, EC 2.3.2.2). Catalysed by gamma-glutamyltranspeptidase / glutathione hydrolase: ggt.
  Glutathione disulfide <=> Glutathione. 2 Glutathione + NADP+ <=> Glutathione disulfide + NADPH + H+ (R00115, EC 1.8.1.7). Catalysed by glutathione reductase (NADPH): gorA (PDM28_13370).
  Peptide <=> L-Proline. Peptide + H2O <=> L-Proline + Peptide (R00135, EC 3.4.11.5). Catalysed by proline iminopeptidase: pip (PDM28_03725), pip (PDM28_10355).
  L-Asparagine <=> L-Aspartate. L-Asparagine + H2O <=> L-Aspartate + Ammonia (R00485, EC 3.5.1.1). Catalysed by L-asparaginase / beta-aspartyl-peptidase: PDM28_03895.
  L-Asparagine <=> L-Aspartate. ATP + L-Aspartate + L-Glutamine + H2O <=> AMP + Diphosphate + L-Asparagine + L-Glutamate (R00578, EC 6.3.5.4). Catalysed by asparagine synthase (glutamine-hydrolysing): asnB (PDM28_06500), asnB (PDM28_12160).
  ITP <=> IMP. ITP + H2O <=> IMP + Diphosphate (R00720, EC 3.6.1.66). Catalysed by XTP/dITP diphosphohydrolase: rdgB; nucleoside triphosphate diphosphatase: mazG.
  ITP <=> IDP. ATP + IDP <=> ADP + ITP (R00722, EC 2.7.4.6). Catalysed by nucleoside-diphosphate kinase: ndk.
  Ethanol <=> Acetaldehyde. Ethanol + NADP+ <=> Acetaldehyde + NADPH + H+ (R00746, EC 1.1.1.2). Catalysed by alcohol dehydrogenase (NADP+): PDM28_15910.
  ADP-ribose <=> D-Ribose 5-phosphate. ADP-ribose + H2O <=> AMP + D-Ribose 5-phosphate (R01054, EC 3.6.1.-). Catalysed by ADP compounds hydrolase: nudE (PDM28_14430).
  D-Xylose <=> D-Xylulose (R01432, EC 5.3.1.5). Catalysed by xylose isomerase: xylA.
  Deoxycytidine <=> dCMP. dCMP + H2O <=> Deoxycytidine + Orthophosphate (R01664, EC 3.1.3.5). Catalysed by 5'/3'-nucleotidase: surE.
  Pyridoxal <=> Pyridoxamine. Pyridoxamine + H2O + Oxygen <=> Pyridoxal + Ammonia + Hydrogen peroxide (R01710, EC 1.4.3.5). Catalysed by pyridoxamine 5'-phosphate oxidase: pdxH.
  Pyridoxal <=> Pyridoxine. Pyridoxine + Oxygen <=> Pyridoxal + Hydrogen peroxide (R01711, EC 1.4.3.5). Catalysed by pyridoxamine 5'-phosphate oxidase: pdxH.
  (R)-S-Lactoylglutathione <=> (R)-Lactate. (R)-S-Lactoylglutathione + H2O <=> Glutathione + (R)-Lactate (R01736, EC 3.1.2.6). Catalysed by hydroxyacylglutathione hydrolase: gloB (PDM28_04425).
  O-Acetyl-L-homoserine <=> L-Homoserine. Acetyl-CoA + L-Homoserine <=> CoA + O-Acetyl-L-homoserine (R01776, EC 2.3.1.31). Catalysed by homoserine O-acetyltransferase/O-succinyltransferase: PDM28_12480.
  Arachidonate <=> Phosphatidylcholine. Phosphatidylcholine + H2O <=> 1-Acyl-sn-glycero-3-phosphocholine + Arachidonate (R01317, EC 3.1.1.4). Catalysed by phospholipase A1/A2: PDM28_12210.
  Nicotinamide-beta-riboside <=> Nicotinamide D-ribonucleotide. Nicotinamide D-ribonucleotide + H2O <=> Nicotinamide-beta-riboside + Orthophosphate (R02323, EC 3.1.3.5). Catalysed by 5'/3'-nucleotidase: surE.
  Nicotinamide D-ribonucleotide <=> NAD+. NAD+ + H2O <=> AMP + Nicotinamide D-ribonucleotide (R00103, EC 3.6.1.22, 3.6.1.9). Catalysed by NAD+ diphosphatase: nudC; nucleoside triphosphate diphosphatase: mazG.
  Nicotinamide D-ribonucleotide <=> NAD+. ATP + Nicotinamide D-ribonucleotide <=> Diphosphate + NAD+ (R00137, EC 2.7.7.18). Catalysed by nicotinate-nucleotide adenylyltransferase: nadD.
  Deoxyuridine <=> dUMP. dUMP + H2O <=> Deoxyuridine + Orthophosphate (R02102, EC 3.1.3.5). Catalysed by 5'/3'-nucleotidase: surE.
  (R)-S-Lactoylglutathione <=> Methylglyoxal. (R)-S-Lactoylglutathione <=> Glutathione + Methylglyoxal (R02530, EC 4.4.1.5). Catalysed by lactoylglutathione lyase: gloA (PDM28_16355).
  beta-D-Fructose 6-phosphate <=> alpha-D-Glucose 6-phosphate. alpha-D-Glucose 6-phosphate <=> beta-D-Fructose 6-phosphate (R02740, EC 5.3.1.9). Catalysed by glucose-6-phosphate isomerase: pgi.
  3-Oxoacyl-[acyl-carrier protein] <=> (3R)-3-Hydroxyacyl-[acyl-carrier protein]. (3R)-3-Hydroxyacyl-[acyl-carrier protein] + NADP+ <=> 3-Oxoacyl-[acyl-carrier protein] + NADPH + H+ (R02767, EC 1.1.1.100). Catalysed by 3-oxoacyl-[acyl-carrier protein] reductase: fabG, PDM28_18110.
  (3R)-3-Hydroxyacyl-[acyl-carrier protein] <=> trans-2,3-Dehydroacyl-[acyl-carrier protein]. (3R)-3-Hydroxyacyl-[acyl-carrier protein] <=> trans-2,3-Dehydroacyl-[acyl-carrier protein] + H2O (R10208, EC 4.2.1.59). Catalysed by 3-hydroxyacyl-[acyl-carrier protein] dehydratase / trans-2-decenoyl-[acyl-carrier protein] isomerase: fabA; 3-hydroxyacyl-[acyl-carrier-protein] dehydratase: fabZ.
  UDP-N-acetylmuramoyl-L-alanyl-gamma-D-glutamyl-L-lysine <=> UDPMurNAc(oyl-L-Ala-D-gamma-Glu-L-Lys-D-Ala-D-Ala). ATP + UDP-N-acetylmuramoyl-L-alanyl-gamma-D-glutamyl-L-lysine + D-Alanyl-D-alanine <=> ADP + Orthophosphate + UDPMurNAc(oyl-L-Ala-D-gamma-Glu-L-Lys-D-Ala-D-Ala) (R04573, EC 6.3.2.10). Catalysed by UDP-N-acetylmuramoyl-tripeptide--D-alanyl-D-alanine ligase: murF.
  UDPMurNAc(oyl-L-Ala-D-gamma-Glu-L-Lys-D-Ala-D-Ala) <=> MurAc(oyl-L-Ala-D-gamma-Glu-L-Lys-D-Ala-D-Ala)-diphospho-undecaprenol. UDPMurNAc(oyl-L-Ala-D-gamma-Glu-L-Lys-D-Ala-D-Ala) + di-trans,poly-cis-Undecaprenyl phosphate <=> UMP + MurAc(oyl-L-Ala-D-gamma-Glu-L-Lys-D-Ala-D-Ala)-diphospho-undecaprenol (R05629, EC 2.7.8.13). Catalysed by phospho-N-acetylmuramoyl-pentapeptide-transferase: mraY.
  MurAc(oyl-L-Ala-D-gamma-Glu-L-Lys-D-Ala-D-Ala)-diphospho-undecaprenol <=> Undecaprenyl-diphospho-N-acetylmuramoyl-(N-acetylglucosamine)-L-alanyl-gamma-D-glutamyl-L-lysyl-D-alanyl-D-alanine. MurAc(oyl-L-Ala-D-gamma-Glu-L-Lys-D-Ala-D-Ala)-diphospho-undecaprenol + UDP-N-acetyl-alpha-D-glucosamine <=> Undecaprenyl-diphospho-N-acetylmuramoyl-(N-acetylglucosamine)-L-alanyl-gamma-D-glutamyl-L-lysyl-D-alanyl-D-alanine + UDP (R05662, EC 2.4.1.227). Catalysed by UDP-N-acetylglucosamine--N-acetylmuramyl-(pentapeptide) pyrophosphoryl-undecaprenol N-acetylglucosamine transferase: murG.
  XTP <=> Xanthosine 5'-phosphate. XTP + H2O <=> Xanthosine 5'-phosphate + Diphosphate (R02720, EC 3.6.1.66). Catalysed by XTP/dITP diphosphohydrolase: rdgB.
  UDP-N-acetylmuramoyl-L-alanine <=> UDP-N-acetylmuramate. ATP + UDP-N-acetylmuramate + L-Alanine <=> ADP + Orthophosphate + UDP-N-acetylmuramoyl-L-alanine (R03193, EC 6.3.2.8). Catalysed by UDP-N-acetylmuramate--alanine ligase: murC (PDM28_03365).
  3'-AMP <=> Adenosine. 3'-AMP + H2O <=> Adenosine + Orthophosphate (R01562, EC 3.1.3.6). Catalysed by 5'/3'-nucleotidase: surE.
  3'-UMP <=> Uridine. 3'-UMP + H2O <=> Uridine + Orthophosphate (R01877, EC 3.1.3.6). Catalysed by 5'/3'-nucleotidase: surE.
  Carbamate <=> Carbamoyl phosphate. ATP + Carbamate <=> ADP + Carbamoyl phosphate (R01395, EC 6.3.5.5). Catalysed by carbamoyl-phosphate synthase large subunit: carB; carbamoyl-phosphate synthase small subunit: carA.
  Linoleate <=> Phosphatidylcholine. Phosphatidylcholine + H2O <=> 1-Acyl-sn-glycero-3-phosphocholine + Linoleate (R07064, EC 3.1.1.4). Catalysed by phospholipase A1/A2: PDM28_12210.
  Glutaminyl-tRNA <=> L-Glutamine. ATP + L-Glutamine + tRNA(Gln) <=> AMP + Diphosphate + Glutaminyl-tRNA (R03652, EC 6.1.1.18). Catalysed by glutaminyl-tRNA synthetase: PDM28_03680.
  Phylloquinone <=> Phylloquinol. Phylloquinone + NADH + H+ <=> Phylloquinol + NAD+ (R03816, EC 1.6.5.2). Catalysed by NAD(P)H dehydrogenase (quinone): wrbA.
  3'-CMP <=> Cytidine. 3'-CMP + H2O <=> Cytidine + Orthophosphate (R02370, EC 3.1.3.6). Catalysed by 5'/3'-nucleotidase: surE.
  3-Hydroxyisovaleryl-CoA <=> 3-Methylcrotonyl-CoA. 3-Hydroxyisovaleryl-CoA <=> 3-Methylcrotonyl-CoA + H2O (R04137, EC 4.2.1.17). Catalysed by 3-hydroxyacyl-CoA dehydrogenase / enoyl-CoA hydratase / 3-hydroxybutyryl-CoA epimerase: PDM28_13970.
  (2S,3S)-3-Hydroxy-2-methylbutanoyl-CoA <=> 2-Methylacetoacetyl-CoA. (2S,3S)-3-Hydroxy-2-methylbutanoyl-CoA + NAD+ <=> 2-Methylacetoacetyl-CoA + NADH + H+ (R04203, EC 1.1.1.35). Catalysed by 3-hydroxyacyl-CoA dehydrogenase / enoyl-CoA hydratase / 3-hydroxybutyryl-CoA epimerase: PDM28_13970.
  (2S,3S)-3-Hydroxy-2-methylbutanoyl-CoA <=> 2-Methylbut-2-enoyl-CoA. (2S,3S)-3-Hydroxy-2-methylbutanoyl-CoA <=> 2-Methylbut-2-enoyl-CoA + H2O (R04204, EC 4.2.1.17). Catalysed by 3-hydroxyacyl-CoA dehydrogenase / enoyl-CoA hydratase / 3-hydroxybutyryl-CoA epimerase: PDM28_13970.
  Selenohomocysteine <=> L-Selenomethionine. Selenohomocysteine + 5-Methyltetrahydropteroyltri-L-glutamate <=> L-Selenomethionine + Tetrahydropteroyltri-L-glutamate (R09365, EC 2.1.1.14). Catalysed by 5-methyltetrahydropteroyltriglutamate--homocysteine methyltransferase: metE.
  L-Selenomethionine <=> Selenomethionyl-tRNA(Met). ATP + L-Selenomethionine + tRNA(Met) <=> AMP + Diphosphate + Selenomethionyl-tRNA(Met) (R04773, EC 6.1.1.10). Catalysed by methionyl-tRNA synthetase: metG (PDM28_13715).
  Guanosine 3'-phosphate <=> Guanosine. Guanosine 3'-phosphate + H2O <=> Guanosine + Orthophosphate (R02148, EC 3.1.3.6). Catalysed by 5'/3'-nucleotidase: surE.
  L-Allothreonine <=> Glycine. L-Allothreonine <=> Glycine + Acetaldehyde (R06171, EC 4.1.2.48). Catalysed by threonine aldolase: ltaE.
  1-(1-Alkenyl)-sn-glycero-3-phosphoethanolamine <=> O-1-Alk-1-enyl-2-acyl-sn-glycero-3-phosphoethanolamine. O-1-Alk-1-enyl-2-acyl-sn-glycero-3-phosphoethanolamine + H2O <=> 1-(1-Alkenyl)-sn-glycero-3-phosphoethanolamine + Carboxylate (R07379, EC 3.1.1.4). Catalysed by phospholipase A1/A2: PDM28_12210.
  Linamarin <=> Acetone cyanohydrin. Linamarin + H2O <=> Acetone cyanohydrin + beta-D-Glucose (R10040, EC 3.2.1.21). Catalysed by beta-glucosidase: PDM28_10025, PDM28_17280.
  (S)-2-Aminobutanoate <=> 2-Oxobutanoate. (S)-2-Aminobutanoate + 2-Oxoglutarate <=> 2-Oxobutanoate + L-Glutamate (R10991, EC 2.6.1.42). Catalysed by branched-chain amino acid aminotransferase: PDM28_03795.
  gamma-L-Glutamyl-L-2-aminobutyrate <=> Ophthalmate. ATP + gamma-L-Glutamyl-L-2-aminobutyrate + Glycine <=> ADP + Orthophosphate + Ophthalmate (R10994, EC 6.3.2.3). Catalysed by glutathione synthase: gshB.
  UDP-N-acetylmuramoyl-L-alanine <=> UDP-N-acetyl-alpha-D-muramoyl-L-alanyl-L-glutamate. ATP + UDP-N-acetylmuramoyl-L-alanine + L-Glutamate <=> ADP + Orthophosphate + UDP-N-acetyl-alpha-D-muramoyl-L-alanyl-L-glutamate (R12272, EC 6.3.2.53). Catalysed by UDP-N-acetylmuramoyl-L-alanine---L-glutamate ligase: murD (PDM28_05385).
  UDP-N-acetyl-alpha-D-muramoyl-L-alanyl-L-glutamate <=> UDP-N-acetylmuramoyl-L-alanyl-D-glutamate. ATP + UDP-N-acetyl-alpha-D-muramoyl-L-alanyl-L-glutamate + H2O <=> AMP + Diphosphate + UDP-N-acetylmuramoyl-L-alanyl-D-glutamate (R12271, EC 5.1.1.23). Catalysed by UDP-N-acetyl-alpha-D-muramoyl-L-alanyl-L-glutamate epimerase: murL (PDM28_05380).
  Daidzin <=> Daidzein. Daidzin + H2O <=> Daidzein + beta-D-Glucose (R13051, EC 3.2.1.21). Catalysed by beta-glucosidase: PDM28_10025, PDM28_17280.

[Other genes on the map]
  petA (PDM28_06890): ubiquinol-cytochrome c reductase iron-sulfur subunit [K00411; EC 7.1.1.8]
  cydX (PDM28_12530): cytochrome bd-I ubiquinol oxidase subunit X [K00424; EC 7.1.1.7]
  atpB (PDM28_16470): F-type H+-transporting ATPase subunit a [K02108]
  PDM28_16460: F0F1 ATP synthase subunit B [K02109]
  atpE (PDM28_16465): F-type H+-transporting ATPase subunit c [K02110]
  atpA (PDM28_16450): F-type H+/Na+-transporting ATPase subunit alpha [K02111; EC 7.1.2.2, 7.2.2.1]
  atpD (PDM28_16440): F-type H+/Na+-transporting ATPase subunit beta [K02112; EC 7.1.2.2, 7.2.2.1]
  atpG (PDM28_16445): F-type H+-transporting ATPase subunit gamma [K02115]
  ctaD (PDM28_02040): cytochrome c oxidase subunit I [K02274; EC 7.1.1.9]
  coxB (PDM28_02035): cytochrome c oxidase subunit II [K02275; EC 7.1.1.9]
  PDM28_02055: cytochrome c oxidase subunit 3 [K02276; EC 7.1.1.9]
  cyoC (PDM28_05935): cytochrome o ubiquinol oxidase subunit III [K02299]
  cyoD (PDM28_05940): cytochrome o ubiquinol oxidase subunit IV [K02300]
  mtgA (PDM28_14330): peptidoglycan glycosyltransferase [K03814; EC 2.4.99.28]
  mrcB (PDM28_14505): penicillin-binding protein 1B [K05365; EC 2.4.99.28, 3.4.16.4]
  PDM28_15215: penicillin-binding protein 1A [K05366; EC 2.4.99.28, 3.4.16.4]
  pbpC (PDM28_14155): penicillin-binding protein 1C [K05367; EC 2.4.99.28]
  mrdA (PDM28_16185): penicillin-binding protein 2 [K05515; EC 3.4.16.4]
  PDM28_05750: D-alanyl-D-alanine carboxypeptidase family protein [K07260; EC 3.4.17.14]

Name of this pathway: Metabolic pathways - Stenotrophomonas aracearum
KEGG pathway sarc01100

[Modules complete in this genome]
  Valine/isoleucine biosynthesis, pyruvate => valine / 2-oxobutanoate => isoleucine (M00019)
  Shikimate pathway, phosphoenolpyruvate + erythrose-4P => chorismate (M00022)
  Tryptophan biosynthesis, chorismate => tryptophan (M00023)
  Phenylalanine biosynthesis, chorismate => phenylpyruvate => phenylalanine (M00024)
  Tyrosine biosynthesis, chorismate => HPP => tyrosine (M00025)
  Riboflavin biosynthesis, plants and bacteria, GTP => riboflavin/FMN/FAD (M00125)
  Histidine biosynthesis, PRPP => histidine (M00026)
  Ornithine biosynthesis, glutamate => ornithine (M00028)
  De novo purine biosynthesis, PRPP + glutamine => IMP (M00048)
  Adenine ribonucleotide biosynthesis, IMP => ADP,ATP (M00049)
  Methionine salvage pathway (M00034)
  Leucine degradation, leucine => acetoacetate + acetyl-CoA (M00036)
  CMP-KDO biosynthesis, ribulose-5P => CMP-KDO (M00063)
  Histidine degradation, histidine => N-formiminoglutamate => glutamate (M00045)
  NADH:quinone oxidoreductase, prokaryotes (M00144)
  Succinate dehydrogenase, prokaryotes (M00149)
  Citrate cycle, first carbon oxidation, oxaloacetate => 2-oxoglutarate (M00010)
  Citrate cycle, second carbon oxidation, 2-oxoglutarate => oxaloacetate (M00011)
  Glyoxylate cycle (M00012)
  Glycolysis, core module involving three-carbon compounds (M00002)
  Pentose phosphate pathway, oxidative phase, glucose-6P => ribulose-5P (M00006)
  Glycolysis (Embden-Meyerhof pathway), glucose => pyruvate (M00001)
  Pantothenate biosynthesis, valine/L-aspartate => pantothenate (M00119)
  Pentose phosphate pathway, non-oxidative phase, fructose-6P => ribose-5P (M00007)
  Entner-Doudoroff pathway, glucose-6P => glyceraldehyde-3P + pyruvate (M00008)
  Proline biosynthesis, glutamate => proline (M00015)
  Lysine biosynthesis, succinyl-DAP pathway, aspartate => lysine (M00016)
  Coenzyme A biosynthesis, pantothenate => CoA (M00120)
  Heme biosynthesis, plants and bacteria, glutamate => heme (M00121)
  Biotin biosynthesis, pimeloyl-ACP/CoA => biotin (M00123)
  Cytochrome bc1 complex respiratory unit (M00151)
  Cytochrome c oxidase, prokaryotes (M00155)
  UDP-Glc biosynthesis, Glc => UDP-Glc (M00549)
  Betaine biosynthesis, choline => betaine (M00555)
  Glycine cleavage system (M00621)
  Cytochrome o ubiquinol oxidase (M00417)
  Isoleucine biosynthesis, threonine => 2-oxobutanoate => isoleucine (M00570)
  F-type ATPase, prokaryotes and chloroplasts (M00157)
  Leucine biosynthesis, 2-oxoisovalerate => 2-oxoisocaproate (M00432)
  Fatty acid biosynthesis, elongation (M00083)
  Pyruvate oxidation, pyruvate => acetyl-CoA (M00307)
  beta-Oxidation (M00087)
  Phosphatidylethanolamine (PE) biosynthesis, PA => PS => PE (M00093)
  dTDP-L-Rha biosynthesis, Glc-1P => dTDP-L-Rha (M00793)
  Arginine biosynthesis, glutamate => acetylcitrulline => arginine (M00845)
  Lipoic acid biosynthesis, plants and bacteria, octanoyl-ACP => dihydrolipoyl-E2/H (M00881)
  Pyrimidine deoxyribonucleotide biosynthesis, UDP => dTTP (M00938)
  Proline degradation, proline => glutamate (M00970)
  UDP-GlcNAc biosynthesis, prokaryotes, Fru-6P => UDP-GlcNAc (M00909)
  UDP-MurNAc biosynthesis, Fru-6P => UDP-MurNAc (M00995)
  PreQ1 biosynthesis, GTP => 7-Aminomethyl-7-deazaguanine (M00988)
  UDP-MurNAc biosynthesis, anhMurNAc => UDP-MurNAc (M00996)
  Methylcitrate cycle (M00982)
  GDP-Man biosynthesis, Fru-6P => GDP-Man (M01000)
